Pathway: Monobactam biosynthesis - Pseudoalteromonas sp. APM04
KEGG pathway psad00261
Organism: Pseudoalteromonas sp. APM04 (Prokaryotes > Bacteria > other Gammaproteobacteria > Pseudoalteromonas)
The steps and any description are KEGG's general ones. This genome's genes are matched to them by orthology.
Only part of this genome's gene assignments is listed here.
Class: Metabolism > Biosynthesis of other secondary metabolites

## Reactions
  L-Aspartate => 4-Phospho-L-aspartate. ATP + L-Aspartate <=> ADP + 4-Phospho-L-aspartate (R00480, EC 2.7.2.4). Catalysed by bifunctional aspartokinase / homoserine dehydrogenase 1: thrA (MTP24_12635).
  Sulfate => Adenylyl sulfate. ATP + Sulfate <=> Diphosphate + Adenylyl sulfate (R00529, EC 2.7.7.4). Catalysed by sulfate adenylyltransferase subunit 2: cysD (MTP24_14680).
  (2S,4S)-4-Hydroxy-2,3,4,5-tetrahydrodipicolinate => 2,3,4,5-Tetrahydrodipicolinate. 2,3,4,5-Tetrahydrodipicolinate + NAD+ + H2O <=> (2S,4S)-4-Hydroxy-2,3,4,5-tetrahydrodipicolinate + NADH + H+ (R04198, EC 1.17.1.8). Catalysed by 4-hydroxy-tetrahydrodipicolinate reductase: dapB (MTP24_06600).
  (2S,4S)-4-Hydroxy-2,3,4,5-tetrahydrodipicolinate => 2,3,4,5-Tetrahydrodipicolinate. 2,3,4,5-Tetrahydrodipicolinate + NADP+ + H2O <=> (2S,4S)-4-Hydroxy-2,3,4,5-tetrahydrodipicolinate + NADPH + H+ (R04199, EC 1.17.1.8). Catalysed by 4-hydroxy-tetrahydrodipicolinate reductase: dapB.
